hypotaurine degradation in an organism or community that the file does not name
Subsystem of LPlantarum (Anna-cell/mimeco), a genome-scale metabolic model of an organism or community that the file does not name. It holds 23 reactions and 2 genes.

reaction | equation | compartment | EC | gene rule | PMID
2,5-dioxopentanoate:NADP+ 5-oxidoreductase | H2O + NADP + 2,5-Dioxopentanoate <=> 2 H+ + NADPH + 2-Oxoglutarate | cytosol | 1.2.1.3, 1.1.1.70 | WP_003642338.1 or WP_022638376.1 | -
Acetaldehyde:NAD+ oxidoreductase | H2O + NAD + Acetaldehyde => 2 H+ + NADH + Acetate | cytosol | 1.2.1.3, 1.1.1.70 | WP_003642338.1 or WP_022638376.1 | -
3-aminopropanal:NAD+ oxidoreductase | 2 H+ + NADH + beta-Alanine <=> H2O + NAD + 3-Aminopropanal | cytosol | 1.2.1.3, 1.1.1.70 | WP_003642338.1 or WP_022638376.1 | -
D-Glyceraldehyde:NAD+ oxidoreductase | H2O + NAD + D-Glyceraldehyde => 2 H+ + NADH + Glycerate | cytosol | 1.2.1.3, 1.1.1.70 | WP_022638376.1 | -
4-Aminobutyraldehyde:NAD+ oxidoreductase | H2O + NADP + 4-Aminobutanal => 2 H+ + NADPH + GABA | cytosol | 1.2.1.3, 1.1.1.70 | WP_022638376.1 | -
4-aminobutanal:NAD+ 1-oxidoreductase | H2O + NAD + 4-Aminobutanal => 2 H+ + NADH + GABA | cytosol | 1.2.1.3, 1.1.1.70 | WP_003642338.1 or WP_022638376.1 | -
Indole-3-acetaldehyde:NAD+ oxidoreductase | H2O + NAD + Indoleacetaldehyde <=> 2 H+ + NADH + Indoleacetate | cytosol | 1.2.1.3, 1.1.1.70 | WP_022638376.1 | -
2-Propyn-1-al:NAD+ oxidoreductase | H2O + NAD + 2-Propyn-1-al <=> 2 H+ + NADH + Propynoate | cytosol | 1.2.1.3, 1.1.1.70 | WP_022638376.1 | -
D-Glucuronolactone:NAD+ oxidoreductase | 2 H2O + NAD + Glucurone => 3 H+ + NADH + D-Glucarate | cytosol | 1.2.1.3, 1.1.1.70 | WP_022638376.1 | -
4-Trimethylammoniobutanal:NAD+ 1-oxidoreductase | H2O + NAD + 4-Trimethylammoniobutanal <=> 2 H+ + NADH + gamma-butyrobetaine | cytosol | 1.2.1.3, 1.1.1.70 | WP_003642338.1 or WP_022638376.1 | -
3,4-Dihydroxyphenylacetaldehyde:NAD+ oxidoreductase | H2O + NAD + Protocatechuatealdehyde <=> 2 H+ + NADH + Homoprotocatechuate | cytosol | 1.2.1.3, 1.1.1.70 | WP_022638376.1 | -
(S)-Methylmalonate semialdehyde:NAD+ oxidoreductase | H2O + NAD + 3-Oxo-2-methylpropanoate <=> 2 H+ + NADH + Methylmalonate | cytosol | 1.2.1.3, 1.1.1.70 | WP_022638376.1 | -
Imidazole acetaldehyde:NAD+ oxidoreductase | H2O + NAD + Imidazole acetaldehyde <=> 2 H+ + NADH + 4-Imidazoleacetate | cytosol | 1.2.1.3, 1.1.1.70 | WP_022638376.1 | -
3alpha,7alpha-Dihydroxy-5beta-cholestan-26-al:NAD+ oxidoreductase | H2O + NAD + 3alpha,7alpha-Dihydroxy-5beta-cholestan-26-al <=> 2 H+ + NADH + 3alpha,7alpha-Dihydroxy-5beta-cholestanate | cytosol | 1.2.1.3, 1.1.1.70 | WP_022638376.1 | -
3,4-Dihydroxymandelaldehyde:NAD+ oxidoreductase | H2O + NAD + 3,4-Dihydroxymandelaldehyde <=> 2 H+ + NADH + Dihydroxymandelic acid | cytosol | 1.2.1.3, 1.1.1.70 | WP_003642338.1 or WP_022638376.1 | -
3-Methoxy-4-hydroxyphenylglycolaldehyde:NAD+ oxidoreductase | H2O + NAD + 3-Methoxy-4-hydroxyphenylglycolaldehyde <=> 2 H+ + NADH + Vanillylmandelic acid | cytosol | 1.2.1.3, 1.1.1.70 | WP_003642338.1 or WP_022638376.1 | -
5-Hydroxyindoleacetaldehyde:NAD+ oxidoreductase | H2O + NAD + 5-Hydroxyindoleacetaldehyde <=> 2 H+ + NADH + 5-Hydroxyindoleacetate | cytosol | 1.2.1.3, 1.1.1.70 | WP_022638376.1 | -
N4-Acetylaminobutanal:NAD+ oxidoreductase | H2O + NAD + N4-Acetylaminobutanal <=> 2 H+ + NADH + 4-Acetamidobutanoate | cytosol | 1.2.1.3, 1.1.1.70 | WP_022638376.1 | -
Chloroacetaldehyde:NAD+ oxidoreductase | H2O + NAD + 2-Chloroethanal <=> 2 H+ + NADH + Chloroacetic acid | cytosol | 1.2.1.3, 1.1.1.70 | WP_022638376.1 | -
Aldehyde:NAD+ oxidoreductase | H2O + NAD + Perillaldehyde <=> 2 H+ + NADH + Perillic acid | cytosol | 1.2.1.3, 1.1.1.70 | WP_022638376.1 | -
1-octanal dehydrogenase (NAD+) | H2O + NAD + octanal <=> 2 H+ + NADH + octanoate | cytosol | 1.2.1.3, 1.1.1.70 | WP_022638376.1 | -
fatty aldehyde dehydrogenase | H2O + NAD + 1-Octanal <=> 2 H+ + NADH + octanoate | cytosol | 1.2.1.3, 1.1.1.70 | WP_022638376.1 | -
3-Butyn-1-al:NAD+ oxidoreductase | H2O + NAD + 3-Butyn-1-al <=> 2 H+ + NADH + 3-Butynoate | cytosol | 1.2.1.3, 1.1.1.70 | WP_022638376.1 | -